Cardiolipin Biosynthesis CL(14:0/20:0/i-21:0/22:0) (SMP0201645)

Organism: Homo sapiens
Category: Metabolic

Summary:
Cardiolipin (CL) is an important component of the inner mitochondrial membrane where it constitutes about 20% of the total lipid composition. It is essential for the optimal function of numerous enzymes that are involved in mitochondrial energy metabolism (Wikipedia). Cardiolipin biosynthesis occurs mainly in the mitochondria, but there also exists an alternative synthesis route for CDP-diacylglycerol that takes place in the endoplasmic reticulum. This second route may supplement this pathway. All membrane-localized enzymes are coloured dark green in the image. First, dihydroxyacetone phosphate (or glycerone phosphate) from glycolysis is used by the cytosolic enzyme glycerol-3-phosphate dehydrogenase [NAD(+)] to synthesize sn-glycerol 3-phosphate. Second, the mitochondrial outer membrane enzyme glycerol-3-phosphate acyltransferase esterifies an acyl-group to the sn-1 position of sn-glycerol 3-phosphate to form 1-acyl-sn-glycerol 3-phosphate (lysophosphatidic acid or LPA). Third, the enzyme 1-acyl-sn-glycerol-3-phosphate acyltransferase converts LPA into phosphatidic acid (PA or 1,2-diacyl-sn-glycerol 3-phosphate) by esterifying an acyl-group to the sn-2 position of the glycerol backbone. PA is then transferred to the inner mitochondrial membrane to continue cardiolipin synthesis. Fourth, magnesium-dependent phosphatidate cytidylyltransferase catalyzes the conversion of PA into CDP-diacylglycerol. Fifth, CDP-diacylglycerol--glycerol-3-phosphate 3-phosphatidyltransferase synthesizes phosphatidylglycerophosphate (PGP). Sixth, phosphatidylglycerophosphatase and protein-tyrosine phosphatase dephosphorylates PGP to form phosphatidylglycerol (PG). Last, cardiolipin synthase catalyzes the synthesis of cardiolipin by transferring a phosphatidyl group from a second CDP-diacylglycerol to PG. It requires a divalent metal cation cofactor.

References:
PMID 16678169, PMID 21173190, PMID 22409430, PMID 18238778, PMID 24549054, PMID 7772607, PMID 14702039, PMID 17974005